# alpha-Linolenic acid metabolism - Shewanella baltica OS223
KEGG pathway sbp00592
Organism: Shewanella baltica OS223 (Prokaryotes > Bacteria > other Gammaproteobacteria > Shewanella)
Derived from the reference map by orthology, which does not show that the pathway is active here.
Class: Metabolism > Lipid metabolism

[Reactions]
3-Oxo-OPC8-CoA => OPC6-CoA. OPC6-CoA + Acetyl-CoA <=> CoA + 3-Oxo-OPC8-CoA (R07891, EC 2.3.1.16). Catalysed by acetyl-CoA acyltransferase: Sbal223_1597, Sbal223_0019.
3-Oxo-OPC6-CoA => OPC4-CoA. OPC4-CoA + Acetyl-CoA <=> CoA + 3-Oxo-OPC6-CoA (R07895, EC 2.3.1.16). Catalysed by acetyl-CoA acyltransferase: Sbal223_1597, Sbal223_0019.
3-Oxo-OPC4-CoA => (+)-7-Isojasmonic acid CoA. (+)-7-Isojasmonic acid CoA + Acetyl-CoA <=> CoA + 3-Oxo-OPC4-CoA (R07899, EC 2.3.1.16). Catalysed by acetyl-CoA acyltransferase: Sbal223_1597, Sbal223_0019.
Phosphatidylcholine => (9Z,12Z,15Z)-Octadecatrienoic acid. Phosphatidylcholine + H2O <=> 1-Acyl-sn-glycero-3-phosphocholine + (9Z,12Z,15Z)-Octadecatrienoic acid (R07859, EC 3.1.1.4). Catalysed by phospholipase A1/A2: Sbal223_0952.
Phosphatidylcholine => (9Z,12Z,15Z)-Octadecatrienoic acid. Phosphatidylcholine + H2O <=> 2-Acyl-sn-glycero-3-phosphocholine + (9Z,12Z,15Z)-Octadecatrienoic acid (R07860, EC 3.1.1.32). Catalysed by phospholipase A1/A2: Sbal223_0952.
